Peptidoglycan biosynthesis in Leptospira interrogans serogroup Icterohaemorrhagiae serovar Lai (strain 56601)
Subsystem of Path2Models BMID000000141832, a genome-scale metabolic model of Leptospira interrogans serogroup Icterohaemorrhagiae serovar Lai (strain 56601). It holds 15 reactions and 23 genes.
The model assigns no subsystems; reactions are grouped by the KEGG pathway of their KEGG reaction, so a group may be only a fragment of its pathway. Arrows are two-way because the pipeline did not curate directions.

reaction | equation | compartment | EC | gene rule | PMID
MNXR5251_i: UDP-N-acetylmuramoyl-L-alanyl-D-glutamyl-meso-2,6-diaminoheptanedioate:D-alanyl-D-alanine ligase(ADP-forming) | H(+) + UDP-N-acetylmuramoyl-L-alanyl-D-glutamyl-6-carboxy-L-lysyl-D-alanyl-D-alanine + ADP + phosphate <=> UDP-N-acetylmuramoyl-L-alanyl-D-gamma-glutamyl-meso-2,6-diaminoheptanedioate(4-) + ATP + D-alanyl-D-alanine | intracellular | 6.3.2.10, 6.3.2.15 | LA_1464 or MetaCyc_GJBB_1168_MONOMER | -
MNXR614_i: D-alanine:D-alanine ligase (ADP-forming) | H(+) + D-alanyl-D-alanine + ADP + phosphate <=> 2 D-alanine zwitterion + ATP | intracellular | 6.3.2.4 | LA_2058 or LA_2699 or MetaCyc_GJBB_1660_MONOMER or MetaCyc_GJBB_2200_MONOMER | -
MNXR56012_i: UDP-N-acetylmuramoyl-L-alanyl-D-glutamyl-L-lysine:alanyl-D-alanine ligase (ADP-forming) | H(+) + ADP + UDP-N-acetyl-alpha-D-muramoyl-L-alanyl-gamma-D-glutamyl-L-lysyl-D-alanyl-D-alanine + phosphate <=> ATP + D-alanyl-D-alanine + UDP-N-acetylmuramoyl-L-alanyl-D-gamma-glutamyl-L-lysine(3-) | intracellular | 6.3.2.10 | LA_1464 | -
MNXR5186_i: UDP-N-acetylmuramoyl-L-alanyl-D-glutamate:(L)-meso-2,6-diaminoheptanedioate gamma-ligase (ADP-forming) | H(+) + UDP-N-acetylmuramoyl-L-alanyl-D-gamma-glutamyl-meso-2,6-diaminoheptanedioate(4-) + ADP + phosphate <=> ATP + meso-2,6-diaminopimelic acid dizwitterion + UDP-N-acetylmuramoyl-L-alanyl-D-glutamate(4-) | intracellular | 6.3.2.13 | LA_2047 or MetaCyc_GJBB_1648_MONOMER | -
MNXR5205_i: UDP-N-acetylmuramoyl-L-alanine:D-glutamate ligase(ADP-forming) | H(+) + ADP + phosphate + UDP-N-acetylmuramoyl-L-alanyl-D-glutamate(4-) <=> UDP-N-acetylmuramoyl-L-alaninate(3-) + ATP + D-glutamate | intracellular | 6.3.2.9 | LA_0838 or MetaCyc_GJBB_682_MONOMER | -
MNXR55986_i: UDP-N-acetylmuramate:L-alanine ligase (ADP-forming) | H(+) + UDP-N-acetylmuramoyl-L-alaninate(3-) + ADP + phosphate <=> ATP + L-alanine zwitterion + UDP-N-acetyl-alpha-D-muramate | intracellular | 6.3.2.8 | LA_2051 or MetaCyc_GJBB_1652_MONOMER or MetaCyc_GJBB_3284_MONOMER | -
MNXR56251_i: UDP-N-acetylmuramate:NADP+ oxidoreductase | H(+) + NADH(2-) + UDP-N-acetyl-3-O-(1-carboxylatovinyl)-alpha-D-glucosamine <=> UDP-N-acetyl-alpha-D-muramate + NAD(+) | intracellular | 1.1.1.158 | LA_3930 | -
MNXR55988_i: UDP-N-acetylmuramate:NADP+ oxidoreductase | H(+) + UDP-N-acetyl-3-O-(1-carboxylatovinyl)-alpha-D-glucosamine + NADPH <=> NADP(+) + UDP-N-acetyl-alpha-D-muramate | intracellular | 1.1.1.158 | LA_3930 or MetaCyc_GJBB_3115_MONOMER | -
MNXR56541_i: undecaprenyl-diphosphate phosphohydrolase | H2O + Undecaprenyl diphosphate <=> H(+) + ditrans,octacis-undecaprenyl phosphate + phosphate | intracellular | 3.6.1.27 | LA_2511 | -
MNXR59903_i: UDPMurAc(oyl-L-Ala-D-gamma-Glu-L-Lys-D-Ala-D-Ala):undecaprenyl-phosphate phospho-N-acetylmuramoyl-pentapeptide-transferase | undecaprenyldiphosphonato-N-acetylmuramoyl-L-alanyl-D-gamma-glutamyl-L-lysyl-D-alanyl-D-alanine + UMP(2-) <=> UDP-N-acetyl-alpha-D-muramoyl-L-alanyl-gamma-D-glutamyl-L-lysyl-D-alanyl-D-alanine + ditrans,octacis-undecaprenyl phosphate | intracellular | 2.7.8.13 | LA_2048 | -
MNXR36199_i: UDP-N-acetylmuramoyl-L-alanyl-gamma-D-glutamyl-meso-2,6-diaminopimeloyl-D-alanyl-D-alanine:undecaprenyl-phosphate phospho-N-acetylmuramoyl-pentapeptide-transferase | UDP-N-acetylmuramoyl-L-alanyl-D-glutamyl-6-carboxy-L-lysyl-D-alanyl-D-alanine + ditrans,octacis-undecaprenyl phosphate <=> N-acetylmuramoyl-L-alanyl-D-glutamyl-meso-2,6-diaminopimelyl-D-alanyl-D-alanine-diphosphoundecaprenol + UMP(2-) | intracellular | 2.7.8.13 | LA_2048 or MetaCyc_GJBB_1649_MONOMER | -
MNXR55985_i: UDP-N-acetyl-D-glucosamine:undecaprenyl-diphospho-N-acetylmuramoyl-L-alanyl-gamma-D-glutamyl-meso-2,6-diaminopimeloyl-D-alanyl-D-alanine 4-beta-N-acetylglucosaminlytransferase | H(+) + N-acetylmuramoyl-L-alanyl-D-glutamyl-meso-2,6-diaminopimelyl-D-alanyl-D-alanine-diphosphoundecaprenyl-N-acetylglucosamine + UDP <=> N-acetylmuramoyl-L-alanyl-D-glutamyl-meso-2,6-diaminopimelyl-D-alanyl-D-alanine-diphosphoundecaprenol + UDP-N-acetyl-alpha-D-glucosamine(2-) | intracellular | 2.4.1.227 | LA_2050 or MetaCyc_GJBB_1651_MONOMER | -
MNXR55980_i: Phosphoenolpyruvate:UDP-N-acetyl-D-glucosamine 1-carboxyvinyl-transferase | UDP-N-acetyl-alpha-D-glucosamine(2-) + phosphoenolpyruvate <=> UDP-N-acetyl-3-O-(1-carboxylatovinyl)-alpha-D-glucosamine + phosphate | intracellular | 2.5.1.7 | LA_4079 or MetaCyc_GJBB_3225_MONOMER | -
MNXR55984_i: UDP-N-acetyl-D-glucosamine:N-acetyl-alpha-D-muramyl(oyl-L-Ala-gamma-D-Glu-L-Lys-D-Ala-D-Ala)-diphosphoundecaprenol 4-beta-N-acetylglucosaminlytransferase | H(+) + undecaprenyldiphosphonato-N-acetyl-(N-acetylglucosaminyl)muramoyl-L-alanyl-gamma-D-glutamyl-L-lysyl-D-alanyl-D-alanine + UDP <=> undecaprenyldiphosphonato-N-acetylmuramoyl-L-alanyl-D-gamma-glutamyl-L-lysyl-D-alanyl-D-alanine + UDP-N-acetyl-alpha-D-glucosamine(2-) | intracellular | 2.4.1.227 | LA_2050 | -
MNXR33795_i: ATP:undecaprenol phosphotransferase | H(+) + ADP + ditrans,octacis-undecaprenyl phosphate <=> ATP + di-trans,poly-cis-undecaprenol | intracellular | 2.7.1.66 | MetaCyc_GJBB_2051_MONOMER | -

Genes: LA_1464, MetaCyc_GJBB_1168_MONOMER, LA_2047, MetaCyc_GJBB_1648_MONOMER, LA_2051, MetaCyc_GJBB_1652_MONOMER, MetaCyc_GJBB_3284_MONOMER, LA_0838, MetaCyc_GJBB_682_MONOMER, LA_2058, LA_2699, MetaCyc_GJBB_1660_MONOMER, MetaCyc_GJBB_2200_MONOMER, LA_4079, MetaCyc_GJBB_3225_MONOMER, LA_3930, MetaCyc_GJBB_3115_MONOMER, LA_2511, LA_2050, LA_2048, MetaCyc_GJBB_1649_MONOMER, MetaCyc_GJBB_1651_MONOMER, MetaCyc_GJBB_2051_MONOMER